Valine, leucine and isoleucine degradation in Lactobacillus casei (strain ATCC 334)
Subsystem of Path2Models BMID000000141645, a genome-scale metabolic model of Lactobacillus casei (strain ATCC 334). It holds 21 reactions and 15 genes.
The model assigns no subsystems; reactions are grouped by the KEGG pathway of their KEGG reaction, so a group may be only a fragment of its pathway. Arrows are two-way because the pipeline did not curate directions.

1. R07599, EC 1.2.4.4
   2 H(+) + 3-methyl-2-oxobutanoate + Thiamine diphosphate <-> CO(2) + 2-Methyl-1-hydroxypropyl-TPP  (intracellular)
   Genes: LSEI_1444 or LSEI_1445
   KEGG R07599

2. R07600, EC 1.2.4.4
   H(+) + [Dihydrolipoyllysine-residue (2-methylpropanoyl)transferase] S-(2-methylpropanoyl)dihydrolipoyllysine + Thiamine diphosphate <-> 2-Methyl-1-hydroxypropyl-TPP + Enzyme N6-(lipoyl)lysine  (intracellular)
   Genes: LSEI_1444 or LSEI_1445
   KEGG R07600

3. enzyme N6-(dihydrolipoyl)lysine:NAD+ oxidoreductase, EC 1.8.1.4
   H(+) + NADH(2-) + Enzyme N6-(lipoyl)lysine <-> dihydrolipoylprotein + NAD(+)  (intracellular)
   Genes: LSEI_1308 or LSEI_1446 or LSEI_1443 or LSEI_1444 or LSEI_1445 or LSEI_1305 or LSEI_1306 or LSEI_1307
   KEGG R07618

4. (S)-2-methylbutanoyl-CoA:enzyme N6-(dihydrolipoyl)lysine S-(2-methylbutanoyl)transferase, EC 2.3.1.168
   dihydrolipoylprotein + 2-methylbutanoyl-CoA <-> CoA + [Dihydrolipoyllysine-residue (2-methylpropanoyl)transferase] S-(2-methylbutanoyl)dihydrolipoyllysine  (intracellular)
   Genes: LSEI_1443 or LSEI_1308 or LSEI_1444 or LSEI_1445 or LSEI_1446
   KEGG R03174

5. R07604, EC 1.2.4.4
   H(+) + [Dihydrolipoyllysine-residue (2-methylpropanoyl)transferase] S-(2-methylbutanoyl)dihydrolipoyllysine + Thiamine diphosphate <-> 2-Methyl-1-hydroxybutyl-TPP + Enzyme N6-(lipoyl)lysine  (intracellular)
   Genes: LSEI_1444 or LSEI_1445 or LSEI_1308 or LSEI_1443 or LSEI_1446
   KEGG R07604

6. R07603, EC 1.2.4.4
   2 H(+) + (S)-3-methyl-2-oxovalerate + Thiamine diphosphate <-> CO(2) + 2-Methyl-1-hydroxybutyl-TPP  (intracellular)
   Genes: LSEI_1444 or LSEI_1445 or LSEI_1308 or LSEI_1443 or LSEI_1446
   KEGG R07603

7. R07601, EC 1.2.4.4
   2 H(+) + 4-methyl-2-oxopentanoate + Thiamine diphosphate <-> CO(2) + 3-Methyl-1-hydroxybutyl-TPP  (intracellular)
   Genes: LSEI_1444 or LSEI_1445
   KEGG R07601

8. R07602, EC 1.2.4.4
   H(+) + [Dihydrolipoyllysine-residue (2-methylpropanoyl)transferase] S-(3-methylbutanoyl)dihydrolipoyllysine + Thiamine diphosphate <-> 3-Methyl-1-hydroxybutyl-TPP + Enzyme N6-(lipoyl)lysine  (intracellular)
   Genes: LSEI_1444 or LSEI_1445
   KEGG R07602

9. 2-methylpropanoyl-CoA:enzyme N6-(dihydrolipoyl)lysine S-(2-methylpropanoyl)transferase, EC 2.3.1.168
   dihydrolipoylprotein + isobutyryl-CoA <-> CoA + [Dihydrolipoyllysine-residue (2-methylpropanoyl)transferase] S-(2-methylpropanoyl)dihydrolipoyllysine  (intracellular)
   Genes: LSEI_1443
   KEGG R02662

10. 3-methylbutanoyl-CoA:enzyme N6-(dihydrolipoyl)lysine S-(3-methylbutanoyl)transferase, EC 2.3.1.168
   dihydrolipoylprotein + isovaleryl-CoA <-> CoA + [Dihydrolipoyllysine-residue (2-methylpropanoyl)transferase] S-(3-methylbutanoyl)dihydrolipoyllysine  (intracellular)
   Genes: LSEI_1443
   KEGG R04097

11. 3-Hydroxy-2-methylpropanoate:NAD+ oxidoreductase, EC 1.1.1.31, 1.1.1.35
   3-hydroxy-2-isobutyrate + NAD(+) <-> H(+) + NADH(2-) + (S)-methylmalonate semialdehyde  (intracellular)
   Genes: LSEI_0245 or MetaCyc_GH4S_245_MONOMER or MetaCyc_GH4S_2867_MONOMER
   KEGG R05066

12. L-3-amino-isobutanoate:2-oxoglutarate aminotransferase, EC 2.6.1.22
   2-oxoglutarate + (S)-3-aminoisobutyric acid zwitterion <-> L-glutamate + (S)-methylmalonate semialdehyde  (intracellular)
   KEGG R04188

13. L-Valine:2-oxoglutarate aminotransferase, EC 2.6.1.42, 2.6.1.6
   3-methyl-2-oxobutanoate + L-glutamate <-> L-valine zwitterion + 2-oxoglutarate  (intracellular)
   Genes: LSEI_2041 or MetaCyc_GH4S_2040_MONOMER
   KEGG R01214

14. L-Isoleucine:2-oxoglutarate aminotransferase, EC 2.6.1.42, 2.6.1.67
   2-oxoglutarate + L-isoleucine zwitterion <-> (S)-3-methyl-2-oxovalerate + L-glutamate  (intracellular)
   Genes: LSEI_2041 or MetaCyc_GH4S_2040_MONOMER
   KEGG R02199

15. L-Isoleucine:oxygen oxidoreductase (deaminating), EC 1.4.3.2
   H2O + L-isoleucine zwitterion + dioxygen <-> NH4(+) + hydrogen peroxide + (S)-3-methyl-2-oxovalerate  (intracellular)
   Genes: LSEI_2041
   KEGG R02197

16. L-leucine:NAD+ oxidoreductase (deaminating), EC 1.4.1.9
   H(+) + NADH(2-) + NH4(+) + 4-methyl-2-oxopentanoate <-> L-leucine zwitterion + H2O + NAD(+)  (intracellular)
   Genes: LSEI_2041
   KEGG R01088

17. L-Leucine:2-oxoglutarate aminotransferase, EC 2.6.1.42, 2.6.1.6, 2.6.1.67
   4-methyl-2-oxopentanoate + L-glutamate <-> L-leucine zwitterion + 2-oxoglutarate  (intracellular)
   Genes: LSEI_2041 or MetaCyc_GH4S_2040_MONOMER
   KEGG R01090

18. L-Valine:NAD+ oxidoreductase(deaminating), EC 1.4.1.23, 1.4.1.9
   H(+) + NADH(2-) + NH4(+) + 3-methyl-2-oxobutanoate <-> L-valine zwitterion + H2O + NAD(+)  (intracellular)
   Genes: LSEI_2041
   KEGG R01434

19. Acetyl-CoA:acetyl-CoA C-acetyltransferase, EC 2.3.1.16, 2.3.1.9
   CoA + acetoacetyl-CoA(4-) <-> 2 acetyl-CoA(4-)  (intracellular)
   Genes: LSEI_1787
   KEGG R00238

20. acetyl-CoA:acetoacetyl-CoA C-acetyltransferase (thioester-hydrolysing, carboxymethyl-forming), EC 2.3.3.10, 4.1.3.5
   H(+) + CoA + (3S)-3-hydroxy-3-methylglutaryl-CoA(5-) <-> acetoacetyl-CoA(4-) + H2O + acetyl-CoA(4-)  (intracellular)
   Genes: LSEI_1785
   KEGG R01978

21. (S)-3-hydroxy-3-methylglutaryl-CoA acetoacetate-lyase (acetyl-CoA-forming), EC 4.1.3.4
   acetoacetate + acetyl-CoA(4-) <-> (3S)-3-hydroxy-3-methylglutaryl-CoA(5-)  (intracellular)
   KEGG R01360